iJL1454 (Fxe/biomodels): genome-scale metabolic model of an organism or community that the file does not name
File iJL1454.xml in the GitHub repository Fxe/biomodels.

The model has 1417 reactions, 1160 metabolites and 1431 genes. Metabolites by compartment: cytosol 724, mitochondrion 260, extracellular space 176.
The model file names no subsystems; reactions are grouped by the subsystem or pathway that their identifiers have in BiGG, VMH, KEGG or MetaCyc, so a group may be only a fragment of its pathway.

Subsystems (reactions, genes):
- Transport, Inner Membrane: 1417, 1431

Biomass reaction Biomass deduced: 0.90068 1,3-beta-D-glucan + 0.22294 L-alanine + 0.16063 L-arginine + 0.08887 L-asparagine + 0.14613 L-aspartate + 71.4 Adenosine 5'-triphosphate + 0.26575 chitin + 0.02091 Cytidine 5'-triphosphate + 0.03297 L-cysteine + 0.00398 2'-Deoxyadenosine 5'-triphosphate + 0.00431 2'-Deoxycytidine 5'-triphosphate + 0.00431 2'-Deoxyguanosine 5'-triphosphate + 0.00398 Deoxythymidine 5'-triphosphate + 0.03153 free faty acid + 0.076 glycerol + 0.10126 L-glutamine + 0.15371 L-glutamate + 0.17484 glycine + 0.0015 Glycogen C6H10O5 + 0.03051 Guanosine 5'-triphosphate + 71.4 water + 0.06317 L-histidine + 0.12286 L-isoleucine + 0.23243 L-leucine + 0.1126 L-lysine + 0.05566 L-methionine + 0.3348 D-mannitol + 0.02264 phosphatidylamine + 0.07966 phosphatidylcholines + 0.03399 phosphatidylethanolamines + 0.09533 L-phenylalanine + 0.15713 L-proline + 0.01378 phosphatidylserine + 0.2067 L-serine + 0.06168 triglycerides + 0.15021 L-threonine + 0.03822 L-tryptophan + 0.07351 L-tyrosine + 0.02795 Uridine 5'-triphosphate + 0.16131 L-valine => 71.4 Adenosine 5'-diphosphate + 71.4 Hydron + 71.4 phosphate